One subsystem of SRR9206183.asm1 (Gibbons-Lab/2021_microbiome_course_data), a genome-scale metabolic model of an organism or community that the file does not name: 5 reactions.
The model file names no subsystems; reactions are grouped by the subsystem or pathway that their identifiers have in BiGG, VMH, KEGG or MetaCyc, so a group may be only a fragment of its pathway.

1. Dehydroshikimate dehydratase, EC 4.2.1.118
   3-Dehydroshikimate → 3,4-Dihydroxybenzoate + H2O  (cytosol)

2. Protocatechuate 3 4 dioxygenase, EC 1.13.11.3
   3,4-Dihydroxybenzoate + O2 → Cis,cis-Butadiene-1,2,4-tricarboxylate + 2 H+  (cytosol)

3. 3 carboxy cis cis muconate cycloisomerase, EC 5.5.1.2
   Cis,cis-Butadiene-1,2,4-tricarboxylate + H+ → 4-Carboxymuconolactone  (cytosol)

4. 3-oxoadipate enol-lactone hydrolase, EC 3.1.1.24
   5-Oxo-4,5-dihydrofuran-2-acetate + H2O → 3-Oxoadipate + H+  (cytosol)

5. 3-oxoadipate CoA-transferase, EC 2.8.3.6
   3-Oxoadipate + Succinyl-CoA → 3-Oxoadipyl-CoA + Succinate  (cytosol)

Subsystem: Aromatic Compounds Degradation, B Ketoadipate pathway